# Sulfur cycle - Pseudomonas danubii JDS02PS016
KEGG pathway pdan01320
Organism: Pseudomonas danubii JDS02PS016
The steps and any description are KEGG's general ones. This genome's genes are matched to them by orthology.
Only part of this genome's gene assignments is listed here.
Class: Pathway map

Sulfur is one of the six most common chemical elements CHNOPS that constitute living organisms. This map shows a biogeochemical cycle of sulfur compounds and how different microorganisms are responsible for chemical transformations under different environments including atmospheric, hydrospheric and lithospheric environments. Details of chemical reactions and responsible enzymes are shown in map00920 for Sulfur metabolism. Here chemical transformations are represented by KEGG modules, including sulfur reduction from elemental sulfur to hydrogen sulfide by sulfur-reducing bacteria and archaea, sulfide oxidation from hydrogen sulfide to elemental sulfur by sulfur-oxidizing phototrophs, sulfur oxidataion from thiosulfate to sulfate by sulfur-oxidizing chemotrophs, dissimilatory sulfate reduction by sulfate-reducing bacteria and archaea, and assimilatory sulfate reduction by both prokaryotes and eukaryotes excluding animals.

## Reactions
Sulfate => Adenylyl sulfate. ATP + Sulfate <=> Diphosphate + Adenylyl sulfate (R00529, EC 2.7.7.4). Catalysed by sulfate adenylyltransferase subunit 2: cysD (PFZ56_10470).
Adenylyl sulfate => 3'-Phosphoadenylyl sulfate. ATP + Adenylyl sulfate <=> ADP + 3'-Phosphoadenylyl sulfate (R00509, EC 2.7.1.25). Catalysed by adenylylsulfate kinase: cysC (PFZ56_08470).
